C5-branched dibasic acid metabolism in Homo sapiens
Subsystem of Male whole body metabolic reconstruction, Harvetta. (Digital-Metabolic-Twin-Centre/gpuGEM), a genome-scale metabolic model of Homo sapiens. It holds 4 reactions and 3 genes.

1. "Itaconate- Coenzyme A Ligase (GDP-Forming), Mitochondrial" (Colon_ITCOAL1m), EC 6.2.1.4
   CoA + Guanosine triphosphate + Itaconic acid ⇌ Phosphate + Guanosine diphosphate + Itaconyl-CoA  (mitochondrion)
   Genes: SUCLG1 and SUCLG2
   KEGG R02405; MetaNetX MNXR100883

2. Mesaconate- Coenzyme A Ligase (GDP-Forming) (Colon_MECOAS1m)
   CoA + Guanosine triphosphate + Mesaconic acid ⇌ Phosphate + Guanosine diphosphate + Mesaconyl-CoA  (mitochondrion)
   Genes: SUCLG1 and SUCLG2
   MetaNetX MNXR101453

3. "Itaconate- Coenzyme A Ligase (ADP-Forming), Mitochondrial" (Colon_ITCOALm), EC 6.2.1.5
   CoA + ATP + Itaconic acid → ADP + Phosphate + Itaconyl-CoA  (mitochondrion)
   Genes: SUCLG1 and SUCLA2
   KEGG R02404; MetaNetX MNXR100884

4. "Mesaconate- Coenzyme A Ligase (ADP-Forming), Mitochondrial" (Colon_MECOALm)
   CoA + ATP + Mesaconic acid → ADP + Phosphate + Mesaconyl-CoA  (mitochondrion)
   Genes: SUCLG1 and SUCLA2
   MetaNetX MNXR101452

Genes: SUCLG1, SUCLG2, SUCLA2